One subsystem of pcSecKmarx_NG (edkerk/pcSecYeastSpecies), a genome-scale metabolic model of an organism or community that the file does not name: 21501 reactions and 269 genes (part 45 of 104).
The model file names no subsystems; reactions are grouped by the subsystem or pathway that their identifiers have in BiGG, VMH, KEGG or MetaCyc, so a group may be only a fragment of its pathway.

reaction | equation | compartment | EC | gene rule | PMID
r_1415_2_rvs_complex_formation | KLMA_10519_folding [cell envelope] -> r 1415 2 rvs complex [cytoplasm] | several | - | - | -
r_1435_2_fwd_complex_formation | KLMA_10519_folding [cell envelope] -> r 1435 2 fwd complex [cytoplasm] | several | - | - | -
r_1435_2_rvs_complex_formation | KLMA_10519_folding [cell envelope] -> r 1435 2 rvs complex [cytoplasm] | several | - | - | -
r_1436_2_fwd_complex_formation | KLMA_10519_folding [cell envelope] -> r 1436 2 fwd complex [cytoplasm] | several | - | - | -
r_1436_2_rvs_complex_formation | KLMA_10519_folding [cell envelope] -> r 1436 2 rvs complex [cytoplasm] | several | - | - | -
r_1441_2_fwd_complex_formation | KLMA_10519_folding [cell envelope] -> r 1441 2 fwd complex [cytoplasm] | several | - | - | -
r_1441_2_rvs_complex_formation | KLMA_10519_folding [cell envelope] -> r 1441 2 rvs complex [cytoplasm] | several | - | - | -
r_1447_1_fwd_complex_formation | KLMA_10519_folding [cell envelope] -> r 1447 1 fwd complex [cytoplasm] | several | - | - | -
r_1447_1_rvs_complex_formation | KLMA_10519_folding [cell envelope] -> r 1447 1 rvs complex [cytoplasm] | several | - | - | -
r_1459_2_fwd_complex_formation | KLMA_10519_folding [cell envelope] -> r 1459 2 fwd complex [cytoplasm] | several | - | - | -
r_1459_2_rvs_complex_formation | KLMA_10519_folding [cell envelope] -> r 1459 2 rvs complex [cytoplasm] | several | - | - | -
r_1460_3_fwd_complex_formation | KLMA_10519_folding [cell envelope] -> r 1460 3 fwd complex [cytoplasm] | several | - | - | -
r_1460_3_rvs_complex_formation | KLMA_10519_folding [cell envelope] -> r 1460 3 rvs complex [cytoplasm] | several | - | - | -
r_1471_2_fwd_complex_formation | KLMA_10519_folding [cell envelope] -> r 1471 2 fwd complex [cytoplasm] | several | - | - | -
r_1471_2_rvs_complex_formation | KLMA_10519_folding [cell envelope] -> r 1471 2 rvs complex [cytoplasm] | several | - | - | -
r_1472_2_fwd_complex_formation | KLMA_10519_folding [cell envelope] -> r 1472 2 fwd complex [cytoplasm] | several | - | - | -
r_1472_2_rvs_complex_formation | KLMA_10519_folding [cell envelope] -> r 1472 2 rvs complex [cytoplasm] | several | - | - | -
r_1479_2_fwd_complex_formation | KLMA_10519_folding [cell envelope] -> r 1479 2 fwd complex [cytoplasm] | several | - | - | -
r_1479_2_rvs_complex_formation | KLMA_10519_folding [cell envelope] -> r 1479 2 rvs complex [cytoplasm] | several | - | - | -
r_1489_2_complex_formation | KLMA_10519_folding [cell envelope] -> r 1489 2 complex [cytoplasm] | several | - | - | -
r_1490_3_fwd_complex_formation | KLMA_10519_folding [cell envelope] -> r 1490 3 fwd complex [cytoplasm] | several | - | - | -
r_1490_3_rvs_complex_formation | KLMA_10519_folding [cell envelope] -> r 1490 3 rvs complex [cytoplasm] | several | - | - | -
r_1492_1_fwd_complex_formation | KLMA_10519_folding [cell envelope] -> r 1492 1 fwd complex [cytoplasm] | several | - | - | -
r_1492_1_rvs_complex_formation | KLMA_10519_folding [cell envelope] -> r 1492 1 rvs complex [cytoplasm] | several | - | - | -
r_1493_2_fwd_complex_formation | KLMA_10519_folding [cell envelope] -> r 1493 2 fwd complex [cytoplasm] | several | - | - | -
r_1493_2_rvs_complex_formation | KLMA_10519_folding [cell envelope] -> r 1493 2 rvs complex [cytoplasm] | several | - | - | -
r_1494_2_fwd_complex_formation | KLMA_10519_folding [cell envelope] -> r 1494 2 fwd complex [cytoplasm] | several | - | - | -
r_1494_2_rvs_complex_formation | KLMA_10519_folding [cell envelope] -> r 1494 2 rvs complex [cytoplasm] | several | - | - | -
r_1584_1_fwd_complex_formation | KLMA_10519_folding [cell envelope] -> r 1584 1 fwd complex [cytoplasm] | several | - | - | -
r_1584_1_rvs_complex_formation | KLMA_10519_folding [cell envelope] -> r 1584 1 rvs complex [cytoplasm] | several | - | - | -
r_1643_1_fwd_complex_formation | KLMA_10519_folding [cell envelope] -> r 1643 1 fwd complex [cytoplasm] | several | - | - | -
r_1643_1_rvs_complex_formation | KLMA_10519_folding [cell envelope] -> r 1643 1 rvs complex [cytoplasm] | several | - | - | -
r_1644_1_fwd_complex_formation | KLMA_10519_folding [cell envelope] -> r 1644 1 fwd complex [cytoplasm] | several | - | - | -
r_1644_1_rvs_complex_formation | KLMA_10519_folding [cell envelope] -> r 1644 1 rvs complex [cytoplasm] | several | - | - | -
r_1658_1_fwd_complex_formation | KLMA_10519_folding [cell envelope] -> r 1658 1 fwd complex [cytoplasm] | several | - | - | -
r_1658_1_rvs_complex_formation | KLMA_10519_folding [cell envelope] -> r 1658 1 rvs complex [cytoplasm] | several | - | - | -
r_1661_1_fwd_complex_formation | KLMA_10519_folding [cell envelope] -> r 1661 1 fwd complex [cytoplasm] | several | - | - | -
r_1661_1_rvs_complex_formation | KLMA_10519_folding [cell envelope] -> r 1661 1 rvs complex [cytoplasm] | several | - | - | -
r_1666_1_fwd_complex_formation | KLMA_10519_folding [cell envelope] -> r 1666 1 fwd complex [cytoplasm] | several | - | - | -
r_1666_1_rvs_complex_formation | KLMA_10519_folding [cell envelope] -> r 1666 1 rvs complex [cytoplasm] | several | - | - | -
KLMA_10527 Signal peptidase | H2O [cytoplasm] + KLMA 10527 translocate 3 [cytoplasm] -> KLMA_10527 [endoplasmic reticulum] + KLMA_10527_sp [endoplasmic reticulum] | several | - | - | -
KLMA_10527_OG_EROG_Pmt2p_Pmt5p_Pmt1p_Pmt6p_Pmt4p_Pmt3p_complex ER O-glycosylation | dolichyl D-mannosyl phosphate [endoplasmic reticulum] + KLMA_10527 [endoplasmic reticulum] -> dolichyl phosphate[endoplasmic reticulum] + KLMA_10527_OG_M1 [endoplasmic reticulum] | several | - | - | -
KLMA_10527_export sp to cytosol | KLMA_10527_sp [endoplasmic reticulum] -> KLMA 10527 sp [cytoplasm] | several | - | - | -
KLMA_10527_OG_M1_M9_Survaliancecplx formation of misfoled protein_Yos9p_Hrd1p_Hrd3p | 8 Ubiquitin for Transfer [cytoplasm] + KLMA_10527_OG_M1_M9_misf_G5 [endoplasmic reticulum] -> 8 Ubiquitin [cytoplasm] + KLMA 10527 OG M1 M9 misf G6 [cytoplasm] | several | - | - | -
KLMA 10527 OG M1 M9 ERAD sec Dsk2p Rad23p Png1p Uba1p complex | KLMA 10527 OG M1 M9 misf G6 [cytoplasm] -> 2 N-acetyl-alpha-D-glucosamine 1-phosphate [cytoplasm] + 8 D-mannose [endoplasmic reticulum] + KLMA 10527 misfolding [cytoplasm] | several | - | - | -
KLMA 10527 OG M1 M8 GNG M3GNA4G2S2 GOG G2 mature LDSV Arf1p Sec3p Sec5p Sec6p Sec8p Sec10p Sec15p Exo70p Exo84p Sec4p Chc1p Clc1p | H2O [cytoplasm] + GTP [cytoplasm] + KLMA 10527 OG M1 M8 GNG M3GNA4G2S2 GOG G2 mature[Golgi] [Golgi] -> H+ [cytoplasm] + phosphate [cytoplasm] + GDP [cytoplasm] + KLMA_10527_folding [cell envelope] | several | - | - | -
r_1567_5_complex_formation | KLMA_10527_folding [cell envelope] -> r 1567 5 complex [cytoplasm] | several | - | - | -
r_1627_5_complex_formation | KLMA_10527_folding [cell envelope] -> r 1627 5 complex [cytoplasm] | several | - | - | -
r_1645_5_complex_formation | KLMA_10527_folding [cell envelope] -> r 1645 5 complex [cytoplasm] | several | - | - | -
r_1652_5_complex_formation | KLMA_10527_folding [cell envelope] -> r 1652 5 complex [cytoplasm] | several | - | - | -
r_1656_5_complex_formation | KLMA_10527_folding [cell envelope] -> r 1656 5 complex [cytoplasm] | several | - | - | -
r_1680_5_complex_formation | KLMA_10527_folding [cell envelope] -> r 1680 5 complex [cytoplasm] | several | - | - | -
KLMA_10532_Post_translation_PSTA_sec_BIP_NEFS_complex | 15 ATP [cytoplasm] + 15 H2O [cytoplasm] + KLMA 10532 translocate 3 [cytoplasm] -> 15 H+ [cytoplasm] + 15 ADP [cytoplasm] + 15 phosphate [cytoplasm] + KLMA_10532 [endoplasmic reticulum] | several | - | - | -
KLMA_10532_Survaliancecplx formation of misfoled protein_Yos9p_Hrd1p_Hrd3p | 8 Ubiquitin for Transfer [cytoplasm] + KLMA_10532_misf_G5 [endoplasmic reticulum] -> 8 Ubiquitin [cytoplasm] + KLMA 10532 misf G6 [cytoplasm] | several | - | - | -
KLMA 10532 mature LDSV Arf1p Sec3p Sec5p Sec6p Sec8p Sec10p Sec15p Exo70p Exo84p Sec4p Chc1p Clc1p | H2O [cytoplasm] + GTP [cytoplasm] + KLMA 10532 mature[Golgi] [Golgi] -> H+ [cytoplasm] + phosphate [cytoplasm] + GDP [cytoplasm] + KLMA_10532_folding [cell envelope] | several | - | - | -
r_1318_25_complex_formation | KLMA_10532_folding [cell envelope] -> r 1318 25 complex [cytoplasm] | several | - | - | -
r_1319_25_fwd_complex_formation | KLMA_10532_folding [cell envelope] -> r 1319 25 fwd complex [cytoplasm] | several | - | - | -
r_1319_25_rvs_complex_formation | KLMA_10532_folding [cell envelope] -> r 1319 25 rvs complex [cytoplasm] | several | - | - | -
r_1322_15_complex_formation | KLMA_10532_folding [cell envelope] -> r 1322 15 complex [cytoplasm] | several | - | - | -
r_1327_25_complex_formation | KLMA_10532_folding [cell envelope] -> r 1327 25 complex [cytoplasm] | several | - | - | -
r_1330_25_complex_formation | KLMA_10532_folding [cell envelope] -> r 1330 25 complex [cytoplasm] | several | - | - | -
r_1332_20_complex_formation | KLMA_10532_folding [cell envelope] -> r 1332 20 complex [cytoplasm] | several | - | - | -
r_1340_16_complex_formation | KLMA_10532_folding [cell envelope] -> r 1340 16 complex [cytoplasm] | several | - | - | -
r_1342_25_complex_formation | KLMA_10532_folding [cell envelope] -> r 1342 25 complex [cytoplasm] | several | - | - | -
r_1345_19_complex_formation | KLMA_10532_folding [cell envelope] -> r 1345 19 complex [cytoplasm] | several | - | - | -
r_1346_7_fwd_complex_formation | KLMA_10532_folding [cell envelope] -> r 1346 7 fwd complex [cytoplasm] | several | - | - | -
r_1346_7_rvs_complex_formation | KLMA_10532_folding [cell envelope] -> r 1346 7 rvs complex [cytoplasm] | several | - | - | -
r_1354_26_complex_formation | KLMA_10532_folding [cell envelope] -> r 1354 26 complex [cytoplasm] | several | - | - | -
r_1356_24_complex_formation | KLMA_10532_folding [cell envelope] -> r 1356 24 complex [cytoplasm] | several | - | - | -
r_1357_27_complex_formation | KLMA_10532_folding [cell envelope] -> r 1357 27 complex [cytoplasm] | several | - | - | -
r_1359_15_complex_formation | KLMA_10532_folding [cell envelope] -> r 1359 15 complex [cytoplasm] | several | - | - | -
r_1361_26_complex_formation | KLMA_10532_folding [cell envelope] -> r 1361 26 complex [cytoplasm] | several | - | - | -
r_1362_18_complex_formation | KLMA_10532_folding [cell envelope] -> r 1362 18 complex [cytoplasm] | several | - | - | -
r_1363_27_complex_formation | KLMA_10532_folding [cell envelope] -> r 1363 27 complex [cytoplasm] | several | - | - | -
r_1364_25_complex_formation | KLMA_10532_folding [cell envelope] -> r 1364 25 complex [cytoplasm] | several | - | - | -
r_1365_29_complex_formation | KLMA_10532_folding [cell envelope] -> r 1365 29 complex [cytoplasm] | several | - | - | -
r_1367_27_complex_formation | KLMA_10532_folding [cell envelope] -> r 1367 27 complex [cytoplasm] | several | - | - | -
r_1368_25_complex_formation | KLMA_10532_folding [cell envelope] -> r 1368 25 complex [cytoplasm] | several | - | - | -
r_1369_26_complex_formation | KLMA_10532_folding [cell envelope] -> r 1369 26 complex [cytoplasm] | several | - | - | -
r_1370_16_complex_formation | KLMA_10532_folding [cell envelope] -> r 1370 16 complex [cytoplasm] | several | - | - | -
r_1371_26_complex_formation | KLMA_10532_folding [cell envelope] -> r 1371 26 complex [cytoplasm] | several | - | - | -
r_1373_26_complex_formation | KLMA_10532_folding [cell envelope] -> r 1373 26 complex [cytoplasm] | several | - | - | -
r_1374_25_complex_formation | KLMA_10532_folding [cell envelope] -> r 1374 25 complex [cytoplasm] | several | - | - | -
r_1375_26_complex_formation | KLMA_10532_folding [cell envelope] -> r 1375 26 complex [cytoplasm] | several | - | - | -
r_1376_25_complex_formation | KLMA_10532_folding [cell envelope] -> r 1376 25 complex [cytoplasm] | several | - | - | -
r_1377_27_complex_formation | KLMA_10532_folding [cell envelope] -> r 1377 27 complex [cytoplasm] | several | - | - | -
r_1378_27_complex_formation | KLMA_10532_folding [cell envelope] -> r 1378 27 complex [cytoplasm] | several | - | - | -
r_1379_26_complex_formation | KLMA_10532_folding [cell envelope] -> r 1379 26 complex [cytoplasm] | several | - | - | -
r_1401_25_complex_formation | KLMA_10532_folding [cell envelope] -> r 1401 25 complex [cytoplasm] | several | - | - | -
r_1402_25_complex_formation | KLMA_10532_folding [cell envelope] -> r 1402 25 complex [cytoplasm] | several | - | - | -
r_1403_25_complex_formation | KLMA_10532_folding [cell envelope] -> r 1403 25 complex [cytoplasm] | several | - | - | -
r_1420_6_fwd_complex_formation | KLMA_10532_folding [cell envelope] -> r 1420 6 fwd complex [cytoplasm] | several | - | - | -
r_1420_6_rvs_complex_formation | KLMA_10532_folding [cell envelope] -> r 1420 6 rvs complex [cytoplasm] | several | - | - | -
r_1422_6_fwd_complex_formation | KLMA_10532_folding [cell envelope] -> r 1422 6 fwd complex [cytoplasm] | several | - | - | -
r_1422_6_rvs_complex_formation | KLMA_10532_folding [cell envelope] -> r 1422 6 rvs complex [cytoplasm] | several | - | - | -
r_1451_13_fwd_complex_formation | KLMA_10532_folding [cell envelope] -> r 1451 13 fwd complex [cytoplasm] | several | - | - | -
r_1451_13_rvs_complex_formation | KLMA_10532_folding [cell envelope] -> r 1451 13 rvs complex [cytoplasm] | several | - | - | -
r_1453_18_fwd_complex_formation | KLMA_10532_folding [cell envelope] -> r 1453 18 fwd complex [cytoplasm] | several | - | - | -
r_1453_18_rvs_complex_formation | KLMA_10532_folding [cell envelope] -> r 1453 18 rvs complex [cytoplasm] | several | - | - | -
r_1458_19_fwd_complex_formation | KLMA_10532_folding [cell envelope] -> r 1458 19 fwd complex [cytoplasm] | several | - | - | -
r_1458_19_rvs_complex_formation | KLMA_10532_folding [cell envelope] -> r 1458 19 rvs complex [cytoplasm] | several | - | - | -
r_1462_10_fwd_complex_formation | KLMA_10532_folding [cell envelope] -> r 1462 10 fwd complex [cytoplasm] | several | - | - | -
r_1462_10_rvs_complex_formation | KLMA_10532_folding [cell envelope] -> r 1462 10 rvs complex [cytoplasm] | several | - | - | -
r_1463_10_fwd_complex_formation | KLMA_10532_folding [cell envelope] -> r 1463 10 fwd complex [cytoplasm] | several | - | - | -
r_1463_10_rvs_complex_formation | KLMA_10532_folding [cell envelope] -> r 1463 10 rvs complex [cytoplasm] | several | - | - | -
KLMA_10545 Signal peptidase | H2O [cytoplasm] + KLMA 10545 translocate 3 [cytoplasm] -> KLMA_10545 [endoplasmic reticulum] + KLMA_10545_sp [endoplasmic reticulum] | several | - | - | -
KLMA_10545_export sp to cytosol | KLMA_10545_sp [endoplasmic reticulum] -> KLMA 10545 sp [cytoplasm] | several | - | - | -
KLMA_10545_M9_Survaliancecplx formation of misfoled protein_Yos9p_Hrd1p_Hrd3p | 8 Ubiquitin for Transfer [cytoplasm] + KLMA_10545_M9_misf_G5 [endoplasmic reticulum] -> 8 Ubiquitin [cytoplasm] + KLMA 10545 M9 misf G6 [cytoplasm] | several | - | - | -
KLMA 10545 M9 ERAD sec Dsk2p Rad23p Png1p Uba1p complex | KLMA 10545 M9 misf G6 [cytoplasm] -> 2 N-acetyl-alpha-D-glucosamine 1-phosphate [cytoplasm] + 7 D-mannose [endoplasmic reticulum] + KLMA 10545 misfolding [cytoplasm] | several | - | - | -
KLMA 10545 M8 GNG M3GNA4G2S2 mature LDSV Arf1p Sec3p Sec5p Sec6p Sec8p Sec10p Sec15p Exo70p Exo84p Sec4p Chc1p Clc1p | H2O [cytoplasm] + GTP [cytoplasm] + KLMA 10545 M8 GNG M3GNA4G2S2 mature[Golgi] [Golgi] -> H+ [cytoplasm] + phosphate [cytoplasm] + GDP [cytoplasm] + KLMA_10545_folding [cell envelope] | several | - | - | -
r_1321_1_fwd_complex_formation | KLMA_10545_folding [cell envelope] -> r 1321 1 fwd complex [cytoplasm] | several | - | - | -
r_1321_1_rvs_complex_formation | KLMA_10545_folding [cell envelope] -> r 1321 1 rvs complex [cytoplasm] | several | - | - | -
r_1323_1_fwd_complex_formation | KLMA_10545_folding [cell envelope] -> r 1323 1 fwd complex [cytoplasm] | several | - | - | -
r_1323_1_rvs_complex_formation | KLMA_10545_folding [cell envelope] -> r 1323 1 rvs complex [cytoplasm] | several | - | - | -
r_1324_1_fwd_complex_formation | KLMA_10545_folding [cell envelope] -> r 1324 1 fwd complex [cytoplasm] | several | - | - | -
r_1324_1_rvs_complex_formation | KLMA_10545_folding [cell envelope] -> r 1324 1 rvs complex [cytoplasm] | several | - | - | -
r_1326_1_fwd_complex_formation | KLMA_10545_folding [cell envelope] -> r 1326 1 fwd complex [cytoplasm] | several | - | - | -
r_1326_1_rvs_complex_formation | KLMA_10545_folding [cell envelope] -> r 1326 1 rvs complex [cytoplasm] | several | - | - | -
r_1331_1_fwd_complex_formation | KLMA_10545_folding [cell envelope] -> r 1331 1 fwd complex [cytoplasm] | several | - | - | -
r_1331_1_rvs_complex_formation | KLMA_10545_folding [cell envelope] -> r 1331 1 rvs complex [cytoplasm] | several | - | - | -
r_1334_1_fwd_complex_formation | KLMA_10545_folding [cell envelope] -> r 1334 1 fwd complex [cytoplasm] | several | - | - | -
r_1334_1_rvs_complex_formation | KLMA_10545_folding [cell envelope] -> r 1334 1 rvs complex [cytoplasm] | several | - | - | -
r_1335_1_fwd_complex_formation | KLMA_10545_folding [cell envelope] -> r 1335 1 fwd complex [cytoplasm] | several | - | - | -
r_1335_1_rvs_complex_formation | KLMA_10545_folding [cell envelope] -> r 1335 1 rvs complex [cytoplasm] | several | - | - | -
r_1336_1_fwd_complex_formation | KLMA_10545_folding [cell envelope] -> r 1336 1 fwd complex [cytoplasm] | several | - | - | -
r_1336_1_rvs_complex_formation | KLMA_10545_folding [cell envelope] -> r 1336 1 rvs complex [cytoplasm] | several | - | - | -
r_1337_1_fwd_complex_formation | KLMA_10545_folding [cell envelope] -> r 1337 1 fwd complex [cytoplasm] | several | - | - | -
r_1337_1_rvs_complex_formation | KLMA_10545_folding [cell envelope] -> r 1337 1 rvs complex [cytoplasm] | several | - | - | -
r_1338_1_fwd_complex_formation | KLMA_10545_folding [cell envelope] -> r 1338 1 fwd complex [cytoplasm] | several | - | - | -
r_1338_1_rvs_complex_formation | KLMA_10545_folding [cell envelope] -> r 1338 1 rvs complex [cytoplasm] | several | - | - | -
r_1339_1_fwd_complex_formation | KLMA_10545_folding [cell envelope] -> r 1339 1 fwd complex [cytoplasm] | several | - | - | -
r_1339_1_rvs_complex_formation | KLMA_10545_folding [cell envelope] -> r 1339 1 rvs complex [cytoplasm] | several | - | - | -
r_1343_1_fwd_complex_formation | KLMA_10545_folding [cell envelope] -> r 1343 1 fwd complex [cytoplasm] | several | - | - | -
r_1343_1_rvs_complex_formation | KLMA_10545_folding [cell envelope] -> r 1343 1 rvs complex [cytoplasm] | several | - | - | -
r_1344_1_fwd_complex_formation | KLMA_10545_folding [cell envelope] -> r 1344 1 fwd complex [cytoplasm] | several | - | - | -
r_1344_1_rvs_complex_formation | KLMA_10545_folding [cell envelope] -> r 1344 1 rvs complex [cytoplasm] | several | - | - | -
r_1350_1_fwd_complex_formation | KLMA_10545_folding [cell envelope] -> r 1350 1 fwd complex [cytoplasm] | several | - | - | -
r_1350_1_rvs_complex_formation | KLMA_10545_folding [cell envelope] -> r 1350 1 rvs complex [cytoplasm] | several | - | - | -
r_1355_1_fwd_complex_formation | KLMA_10545_folding [cell envelope] -> r 1355 1 fwd complex [cytoplasm] | several | - | - | -
r_1355_1_rvs_complex_formation | KLMA_10545_folding [cell envelope] -> r 1355 1 rvs complex [cytoplasm] | several | - | - | -
r_1380_1_fwd_complex_formation | KLMA_10545_folding [cell envelope] -> r 1380 1 fwd complex [cytoplasm] | several | - | - | -
r_1380_1_rvs_complex_formation | KLMA_10545_folding [cell envelope] -> r 1380 1 rvs complex [cytoplasm] | several | - | - | -
r_1381_1_fwd_complex_formation | KLMA_10545_folding [cell envelope] -> r 1381 1 fwd complex [cytoplasm] | several | - | - | -
r_1381_1_rvs_complex_formation | KLMA_10545_folding [cell envelope] -> r 1381 1 rvs complex [cytoplasm] | several | - | - | -
r_1382_2_fwd_complex_formation | KLMA_10545_folding [cell envelope] -> r 1382 2 fwd complex [cytoplasm] | several | - | - | -
r_1382_2_rvs_complex_formation | KLMA_10545_folding [cell envelope] -> r 1382 2 rvs complex [cytoplasm] | several | - | - | -
r_1390_1_fwd_complex_formation | KLMA_10545_folding [cell envelope] -> r 1390 1 fwd complex [cytoplasm] | several | - | - | -
r_1390_1_rvs_complex_formation | KLMA_10545_folding [cell envelope] -> r 1390 1 rvs complex [cytoplasm] | several | - | - | -
r_1392_1_fwd_complex_formation | KLMA_10545_folding [cell envelope] -> r 1392 1 fwd complex [cytoplasm] | several | - | - | -
r_1392_1_rvs_complex_formation | KLMA_10545_folding [cell envelope] -> r 1392 1 rvs complex [cytoplasm] | several | - | - | -
r_1395_1_fwd_complex_formation | KLMA_10545_folding [cell envelope] -> r 1395 1 fwd complex [cytoplasm] | several | - | - | -
r_1395_1_rvs_complex_formation | KLMA_10545_folding [cell envelope] -> r 1395 1 rvs complex [cytoplasm] | several | - | - | -
r_1398_1_fwd_complex_formation | KLMA_10545_folding [cell envelope] -> r 1398 1 fwd complex [cytoplasm] | several | - | - | -
r_1398_1_rvs_complex_formation | KLMA_10545_folding [cell envelope] -> r 1398 1 rvs complex [cytoplasm] | several | - | - | -
r_1426_1_fwd_complex_formation | KLMA_10545_folding [cell envelope] -> r 1426 1 fwd complex [cytoplasm] | several | - | - | -
r_1426_1_rvs_complex_formation | KLMA_10545_folding [cell envelope] -> r 1426 1 rvs complex [cytoplasm] | several | - | - | -
r_1434_1_fwd_complex_formation | KLMA_10545_folding [cell envelope] -> r 1434 1 fwd complex [cytoplasm] | several | - | - | -
r_1434_1_rvs_complex_formation | KLMA_10545_folding [cell envelope] -> r 1434 1 rvs complex [cytoplasm] | several | - | - | -
r_1562_1_fwd_complex_formation | KLMA_10545_folding [cell envelope] -> r 1562 1 fwd complex [cytoplasm] | several | - | - | -
r_1562_1_rvs_complex_formation | KLMA_10545_folding [cell envelope] -> r 1562 1 rvs complex [cytoplasm] | several | - | - | -
KLMA_10546 Signal peptidase | H2O [cytoplasm] + KLMA 10546 translocate 3 [cytoplasm] -> KLMA_10546 [endoplasmic reticulum] + KLMA_10546_sp [endoplasmic reticulum] | several | - | - | -
KLMA_10546_export sp to cytosol | KLMA_10546_sp [endoplasmic reticulum] -> KLMA 10546 sp [cytoplasm] | several | - | - | -
KLMA_10546_M9_Survaliancecplx formation of misfoled protein_Yos9p_Hrd1p_Hrd3p | 8 Ubiquitin for Transfer [cytoplasm] + KLMA_10546_M9_misf_G5 [endoplasmic reticulum] -> 8 Ubiquitin [cytoplasm] + KLMA 10546 M9 misf G6 [cytoplasm] | several | - | - | -
KLMA 10546 M9 ERAD sec Dsk2p Rad23p Png1p Uba1p complex | KLMA 10546 M9 misf G6 [cytoplasm] -> 4 N-acetyl-alpha-D-glucosamine 1-phosphate [cytoplasm] + 14 D-mannose [endoplasmic reticulum] + KLMA 10546 misfolding [cytoplasm] | several | - | - | -
KLMA 10546 M8 GNG M3GNA4G2S2 mature LDSV Arf1p Sec3p Sec5p Sec6p Sec8p Sec10p Sec15p Exo70p Exo84p Sec4p Chc1p Clc1p | H2O [cytoplasm] + GTP [cytoplasm] + KLMA 10546 M8 GNG M3GNA4G2S2 mature[Golgi] [Golgi] -> H+ [cytoplasm] + phosphate [cytoplasm] + GDP [cytoplasm] + KLMA_10546_folding [cell envelope] | several | - | - | -
r_1321_2_fwd_complex_formation | KLMA_10546_folding [cell envelope] -> r 1321 2 fwd complex [cytoplasm] | several | - | - | -
r_1321_2_rvs_complex_formation | KLMA_10546_folding [cell envelope] -> r 1321 2 rvs complex [cytoplasm] | several | - | - | -
r_1323_2_fwd_complex_formation | KLMA_10546_folding [cell envelope] -> r 1323 2 fwd complex [cytoplasm] | several | - | - | -
r_1323_2_rvs_complex_formation | KLMA_10546_folding [cell envelope] -> r 1323 2 rvs complex [cytoplasm] | several | - | - | -
r_1324_2_fwd_complex_formation | KLMA_10546_folding [cell envelope] -> r 1324 2 fwd complex [cytoplasm] | several | - | - | -
r_1324_2_rvs_complex_formation | KLMA_10546_folding [cell envelope] -> r 1324 2 rvs complex [cytoplasm] | several | - | - | -
r_1326_2_fwd_complex_formation | KLMA_10546_folding [cell envelope] -> r 1326 2 fwd complex [cytoplasm] | several | - | - | -
r_1326_2_rvs_complex_formation | KLMA_10546_folding [cell envelope] -> r 1326 2 rvs complex [cytoplasm] | several | - | - | -
r_1331_2_fwd_complex_formation | KLMA_10546_folding [cell envelope] -> r 1331 2 fwd complex [cytoplasm] | several | - | - | -
r_1331_2_rvs_complex_formation | KLMA_10546_folding [cell envelope] -> r 1331 2 rvs complex [cytoplasm] | several | - | - | -
r_1334_2_fwd_complex_formation | KLMA_10546_folding [cell envelope] -> r 1334 2 fwd complex [cytoplasm] | several | - | - | -
r_1334_2_rvs_complex_formation | KLMA_10546_folding [cell envelope] -> r 1334 2 rvs complex [cytoplasm] | several | - | - | -
r_1335_2_fwd_complex_formation | KLMA_10546_folding [cell envelope] -> r 1335 2 fwd complex [cytoplasm] | several | - | - | -
r_1335_2_rvs_complex_formation | KLMA_10546_folding [cell envelope] -> r 1335 2 rvs complex [cytoplasm] | several | - | - | -
r_1336_2_fwd_complex_formation | KLMA_10546_folding [cell envelope] -> r 1336 2 fwd complex [cytoplasm] | several | - | - | -
r_1336_2_rvs_complex_formation | KLMA_10546_folding [cell envelope] -> r 1336 2 rvs complex [cytoplasm] | several | - | - | -
r_1337_2_fwd_complex_formation | KLMA_10546_folding [cell envelope] -> r 1337 2 fwd complex [cytoplasm] | several | - | - | -
r_1337_2_rvs_complex_formation | KLMA_10546_folding [cell envelope] -> r 1337 2 rvs complex [cytoplasm] | several | - | - | -
r_1338_2_fwd_complex_formation | KLMA_10546_folding [cell envelope] -> r 1338 2 fwd complex [cytoplasm] | several | - | - | -
r_1338_2_rvs_complex_formation | KLMA_10546_folding [cell envelope] -> r 1338 2 rvs complex [cytoplasm] | several | - | - | -
r_1339_2_fwd_complex_formation | KLMA_10546_folding [cell envelope] -> r 1339 2 fwd complex [cytoplasm] | several | - | - | -
r_1339_2_rvs_complex_formation | KLMA_10546_folding [cell envelope] -> r 1339 2 rvs complex [cytoplasm] | several | - | - | -
r_1343_2_fwd_complex_formation | KLMA_10546_folding [cell envelope] -> r 1343 2 fwd complex [cytoplasm] | several | - | - | -
r_1343_2_rvs_complex_formation | KLMA_10546_folding [cell envelope] -> r 1343 2 rvs complex [cytoplasm] | several | - | - | -
r_1344_2_fwd_complex_formation | KLMA_10546_folding [cell envelope] -> r 1344 2 fwd complex [cytoplasm] | several | - | - | -
r_1344_2_rvs_complex_formation | KLMA_10546_folding [cell envelope] -> r 1344 2 rvs complex [cytoplasm] | several | - | - | -
r_1350_2_fwd_complex_formation | KLMA_10546_folding [cell envelope] -> r 1350 2 fwd complex [cytoplasm] | several | - | - | -
r_1350_2_rvs_complex_formation | KLMA_10546_folding [cell envelope] -> r 1350 2 rvs complex [cytoplasm] | several | - | - | -
r_1355_2_fwd_complex_formation | KLMA_10546_folding [cell envelope] -> r 1355 2 fwd complex [cytoplasm] | several | - | - | -
r_1355_2_rvs_complex_formation | KLMA_10546_folding [cell envelope] -> r 1355 2 rvs complex [cytoplasm] | several | - | - | -
r_1380_2_fwd_complex_formation | KLMA_10546_folding [cell envelope] -> r 1380 2 fwd complex [cytoplasm] | several | - | - | -
r_1380_2_rvs_complex_formation | KLMA_10546_folding [cell envelope] -> r 1380 2 rvs complex [cytoplasm] | several | - | - | -
r_1381_2_fwd_complex_formation | KLMA_10546_folding [cell envelope] -> r 1381 2 fwd complex [cytoplasm] | several | - | - | -
r_1381_2_rvs_complex_formation | KLMA_10546_folding [cell envelope] -> r 1381 2 rvs complex [cytoplasm] | several | - | - | -
r_1382_3_fwd_complex_formation | KLMA_10546_folding [cell envelope] -> r 1382 3 fwd complex [cytoplasm] | several | - | - | -
r_1382_3_rvs_complex_formation | KLMA_10546_folding [cell envelope] -> r 1382 3 rvs complex [cytoplasm] | several | - | - | -
r_1390_2_fwd_complex_formation | KLMA_10546_folding [cell envelope] -> r 1390 2 fwd complex [cytoplasm] | several | - | - | -
r_1390_2_rvs_complex_formation | KLMA_10546_folding [cell envelope] -> r 1390 2 rvs complex [cytoplasm] | several | - | - | -
r_1392_2_fwd_complex_formation | KLMA_10546_folding [cell envelope] -> r 1392 2 fwd complex [cytoplasm] | several | - | - | -
r_1392_2_rvs_complex_formation | KLMA_10546_folding [cell envelope] -> r 1392 2 rvs complex [cytoplasm] | several | - | - | -
r_1395_2_fwd_complex_formation | KLMA_10546_folding [cell envelope] -> r 1395 2 fwd complex [cytoplasm] | several | - | - | -
r_1395_2_rvs_complex_formation | KLMA_10546_folding [cell envelope] -> r 1395 2 rvs complex [cytoplasm] | several | - | - | -
r_1398_2_fwd_complex_formation | KLMA_10546_folding [cell envelope] -> r 1398 2 fwd complex [cytoplasm] | several | - | - | -
r_1398_2_rvs_complex_formation | KLMA_10546_folding [cell envelope] -> r 1398 2 rvs complex [cytoplasm] | several | - | - | -
r_1426_2_fwd_complex_formation | KLMA_10546_folding [cell envelope] -> r 1426 2 fwd complex [cytoplasm] | several | - | - | -
r_1426_2_rvs_complex_formation | KLMA_10546_folding [cell envelope] -> r 1426 2 rvs complex [cytoplasm] | several | - | - | -
r_1434_2_fwd_complex_formation | KLMA_10546_folding [cell envelope] -> r 1434 2 fwd complex [cytoplasm] | several | - | - | -
r_1434_2_rvs_complex_formation | KLMA_10546_folding [cell envelope] -> r 1434 2 rvs complex [cytoplasm] | several | - | - | -
r_1562_2_fwd_complex_formation | KLMA_10546_folding [cell envelope] -> r 1562 2 fwd complex [cytoplasm] | several | - | - | -
r_1562_2_rvs_complex_formation | KLMA_10546_folding [cell envelope] -> r 1562 2 rvs complex [cytoplasm] | several | - | - | -
KLMA_10547 Signal peptidase | H2O [cytoplasm] + KLMA 10547 translocate 3 [cytoplasm] -> KLMA_10547 [endoplasmic reticulum] + KLMA_10547_sp [endoplasmic reticulum] | several | - | - | -
KLMA_10547_OG_EROG_Pmt2p_Pmt5p_Pmt1p_Pmt6p_Pmt4p_Pmt3p_complex ER O-glycosylation | dolichyl D-mannosyl phosphate [endoplasmic reticulum] + KLMA_10547 [endoplasmic reticulum] -> dolichyl phosphate[endoplasmic reticulum] + KLMA_10547_OG_M1 [endoplasmic reticulum] | several | - | - | -
KLMA_10547_export sp to cytosol | KLMA_10547_sp [endoplasmic reticulum] -> KLMA 10547 sp [cytoplasm] | several | - | - | -
KLMA_10547_OG_M1_M9_Survaliancecplx formation of misfoled protein_Yos9p_Hrd1p_Hrd3p | 8 Ubiquitin for Transfer [cytoplasm] + KLMA_10547_OG_M1_M9_misf_G5 [endoplasmic reticulum] -> 8 Ubiquitin [cytoplasm] + KLMA 10547 OG M1 M9 misf G6 [cytoplasm] | several | - | - | -
KLMA 10547 OG M1 M9 ERAD sec Dsk2p Rad23p Png1p Uba1p complex | KLMA 10547 OG M1 M9 misf G6 [cytoplasm] -> 2 N-acetyl-alpha-D-glucosamine 1-phosphate [cytoplasm] + 8 D-mannose [endoplasmic reticulum] + KLMA 10547 misfolding [cytoplasm] | several | - | - | -
KLMA 10547 OG M1 M8 GNG M3GNA4G2S2 GOG G2 mature LDSV Arf1p Sec3p Sec5p Sec6p Sec8p Sec10p Sec15p Exo70p Exo84p Sec4p Chc1p Clc1p | H2O [cytoplasm] + GTP [cytoplasm] + KLMA 10547 OG M1 M8 GNG M3GNA4G2S2 GOG G2 mature[Golgi] [Golgi] -> H+ [cytoplasm] + phosphate [cytoplasm] + GDP [cytoplasm] + KLMA_10547_folding [cell envelope] | several | - | - | -
r_1321_3_fwd_complex_formation | KLMA_10547_folding [cell envelope] -> r 1321 3 fwd complex [cytoplasm] | several | - | - | -
r_1321_3_rvs_complex_formation | KLMA_10547_folding [cell envelope] -> r 1321 3 rvs complex [cytoplasm] | several | - | - | -
r_1323_3_fwd_complex_formation | KLMA_10547_folding [cell envelope] -> r 1323 3 fwd complex [cytoplasm] | several | - | - | -
r_1323_3_rvs_complex_formation | KLMA_10547_folding [cell envelope] -> r 1323 3 rvs complex [cytoplasm] | several | - | - | -
r_1324_3_fwd_complex_formation | KLMA_10547_folding [cell envelope] -> r 1324 3 fwd complex [cytoplasm] | several | - | - | -
r_1324_3_rvs_complex_formation | KLMA_10547_folding [cell envelope] -> r 1324 3 rvs complex [cytoplasm] | several | - | - | -
r_1326_3_fwd_complex_formation | KLMA_10547_folding [cell envelope] -> r 1326 3 fwd complex [cytoplasm] | several | - | - | -
r_1326_3_rvs_complex_formation | KLMA_10547_folding [cell envelope] -> r 1326 3 rvs complex [cytoplasm] | several | - | - | -
r_1331_3_fwd_complex_formation | KLMA_10547_folding [cell envelope] -> r 1331 3 fwd complex [cytoplasm] | several | - | - | -
r_1331_3_rvs_complex_formation | KLMA_10547_folding [cell envelope] -> r 1331 3 rvs complex [cytoplasm] | several | - | - | -
r_1334_3_fwd_complex_formation | KLMA_10547_folding [cell envelope] -> r 1334 3 fwd complex [cytoplasm] | several | - | - | -
r_1334_3_rvs_complex_formation | KLMA_10547_folding [cell envelope] -> r 1334 3 rvs complex [cytoplasm] | several | - | - | -
r_1335_3_fwd_complex_formation | KLMA_10547_folding [cell envelope] -> r 1335 3 fwd complex [cytoplasm] | several | - | - | -
r_1335_3_rvs_complex_formation | KLMA_10547_folding [cell envelope] -> r 1335 3 rvs complex [cytoplasm] | several | - | - | -
r_1336_3_fwd_complex_formation | KLMA_10547_folding [cell envelope] -> r 1336 3 fwd complex [cytoplasm] | several | - | - | -
r_1336_3_rvs_complex_formation | KLMA_10547_folding [cell envelope] -> r 1336 3 rvs complex [cytoplasm] | several | - | - | -
r_1337_3_fwd_complex_formation | KLMA_10547_folding [cell envelope] -> r 1337 3 fwd complex [cytoplasm] | several | - | - | -
r_1337_3_rvs_complex_formation | KLMA_10547_folding [cell envelope] -> r 1337 3 rvs complex [cytoplasm] | several | - | - | -
r_1338_3_fwd_complex_formation | KLMA_10547_folding [cell envelope] -> r 1338 3 fwd complex [cytoplasm] | several | - | - | -
r_1338_3_rvs_complex_formation | KLMA_10547_folding [cell envelope] -> r 1338 3 rvs complex [cytoplasm] | several | - | - | -
r_1339_3_fwd_complex_formation | KLMA_10547_folding [cell envelope] -> r 1339 3 fwd complex [cytoplasm] | several | - | - | -
r_1339_3_rvs_complex_formation | KLMA_10547_folding [cell envelope] -> r 1339 3 rvs complex [cytoplasm] | several | - | - | -
r_1343_3_fwd_complex_formation | KLMA_10547_folding [cell envelope] -> r 1343 3 fwd complex [cytoplasm] | several | - | - | -
r_1343_3_rvs_complex_formation | KLMA_10547_folding [cell envelope] -> r 1343 3 rvs complex [cytoplasm] | several | - | - | -
r_1344_3_fwd_complex_formation | KLMA_10547_folding [cell envelope] -> r 1344 3 fwd complex [cytoplasm] | several | - | - | -
r_1344_3_rvs_complex_formation | KLMA_10547_folding [cell envelope] -> r 1344 3 rvs complex [cytoplasm] | several | - | - | -
r_1350_3_fwd_complex_formation | KLMA_10547_folding [cell envelope] -> r 1350 3 fwd complex [cytoplasm] | several | - | - | -
r_1350_3_rvs_complex_formation | KLMA_10547_folding [cell envelope] -> r 1350 3 rvs complex [cytoplasm] | several | - | - | -
r_1355_3_fwd_complex_formation | KLMA_10547_folding [cell envelope] -> r 1355 3 fwd complex [cytoplasm] | several | - | - | -
r_1355_3_rvs_complex_formation | KLMA_10547_folding [cell envelope] -> r 1355 3 rvs complex [cytoplasm] | several | - | - | -
r_1380_3_fwd_complex_formation | KLMA_10547_folding [cell envelope] -> r 1380 3 fwd complex [cytoplasm] | several | - | - | -
r_1380_3_rvs_complex_formation | KLMA_10547_folding [cell envelope] -> r 1380 3 rvs complex [cytoplasm] | several | - | - | -
r_1381_3_fwd_complex_formation | KLMA_10547_folding [cell envelope] -> r 1381 3 fwd complex [cytoplasm] | several | - | - | -
r_1381_3_rvs_complex_formation | KLMA_10547_folding [cell envelope] -> r 1381 3 rvs complex [cytoplasm] | several | - | - | -
r_1382_4_fwd_complex_formation | KLMA_10547_folding [cell envelope] -> r 1382 4 fwd complex [cytoplasm] | several | - | - | -
r_1382_4_rvs_complex_formation | KLMA_10547_folding [cell envelope] -> r 1382 4 rvs complex [cytoplasm] | several | - | - | -
r_1390_3_fwd_complex_formation | KLMA_10547_folding [cell envelope] -> r 1390 3 fwd complex [cytoplasm] | several | - | - | -
r_1390_3_rvs_complex_formation | KLMA_10547_folding [cell envelope] -> r 1390 3 rvs complex [cytoplasm] | several | - | - | -
r_1392_3_fwd_complex_formation | KLMA_10547_folding [cell envelope] -> r 1392 3 fwd complex [cytoplasm] | several | - | - | -
r_1392_3_rvs_complex_formation | KLMA_10547_folding [cell envelope] -> r 1392 3 rvs complex [cytoplasm] | several | - | - | -
r_1395_3_fwd_complex_formation | KLMA_10547_folding [cell envelope] -> r 1395 3 fwd complex [cytoplasm] | several | - | - | -
r_1395_3_rvs_complex_formation | KLMA_10547_folding [cell envelope] -> r 1395 3 rvs complex [cytoplasm] | several | - | - | -
r_1398_3_fwd_complex_formation | KLMA_10547_folding [cell envelope] -> r 1398 3 fwd complex [cytoplasm] | several | - | - | -
r_1398_3_rvs_complex_formation | KLMA_10547_folding [cell envelope] -> r 1398 3 rvs complex [cytoplasm] | several | - | - | -
r_1426_3_fwd_complex_formation | KLMA_10547_folding [cell envelope] -> r 1426 3 fwd complex [cytoplasm] | several | - | - | -
r_1426_3_rvs_complex_formation | KLMA_10547_folding [cell envelope] -> r 1426 3 rvs complex [cytoplasm] | several | - | - | -
r_1434_3_fwd_complex_formation | KLMA_10547_folding [cell envelope] -> r 1434 3 fwd complex [cytoplasm] | several | - | - | -
r_1434_3_rvs_complex_formation | KLMA_10547_folding [cell envelope] -> r 1434 3 rvs complex [cytoplasm] | several | - | - | -
r_1562_3_fwd_complex_formation | KLMA_10547_folding [cell envelope] -> r 1562 3 fwd complex [cytoplasm] | several | - | - | -
r_1562_3_rvs_complex_formation | KLMA_10547_folding [cell envelope] -> r 1562 3 rvs complex [cytoplasm] | several | - | - | -
KLMA_10559 Signal peptidase | H2O [cytoplasm] + KLMA 10559 translocate 3 [cytoplasm] -> KLMA_10559 [endoplasmic reticulum] + KLMA_10559_sp [endoplasmic reticulum] | several | - | - | -
KLMA_10559_OG_EROG_Pmt2p_Pmt5p_Pmt1p_Pmt6p_Pmt4p_Pmt3p_complex ER O-glycosylation | 3 dolichyl D-mannosyl phosphate [endoplasmic reticulum] + KLMA_10559 [endoplasmic reticulum] -> 3 dolichyl phosphate[endoplasmic reticulum] + KLMA_10559_OG_M1 [endoplasmic reticulum] | several | - | - | -
KLMA_10559_export sp to cytosol | KLMA_10559_sp [endoplasmic reticulum] -> KLMA 10559 sp [cytoplasm] | several | - | - | -
KLMA_10559_OG_M1_M9_Survaliancecplx formation of misfoled protein_Yos9p_Hrd1p_Hrd3p | 8 Ubiquitin for Transfer [cytoplasm] + KLMA_10559_OG_M1_M9_misf_G5 [endoplasmic reticulum] -> 8 Ubiquitin [cytoplasm] + KLMA 10559 OG M1 M9 misf G6 [cytoplasm] | several | - | - | -
KLMA 10559 OG M1 M9 ERAD sec Dsk2p Rad23p Png1p Uba1p complex | KLMA 10559 OG M1 M9 misf G6 [cytoplasm] -> 10 N-acetyl-alpha-D-glucosamine 1-phosphate [cytoplasm] + 38 D-mannose [endoplasmic reticulum] + KLMA 10559 misfolding [cytoplasm] | several | - | - | -

Subsystem: Transport